Vitamin B12 metabolism in Fusobacterium nucleatum
Subsystem of Fusobacterium nucleatum subsp nucleatum ATCC 25586 (Bhagyasri20/ScRNA_seq), a genome-scale metabolic model of Fusobacterium nucleatum. It holds 4 reactions and 5 genes.
The model file names no subsystems; reactions are grouped by the subsystem or pathway that their identifiers have in BiGG, VMH, KEGG or MetaCyc, so a group may be only a fragment of its pathway.

1. Adenosyl cobinamide kinase (GTP)
   Adenosyl cobinamide + GTP => Adenosyl cobinamide phosphate + GDP + H+  (cytosol)
   Genes: 68766.4.peg.1026

2. Sirohydrochlorin cobaltochelatase, irreversible
   Co2+ + Sirohydrochlorin => Cobalt-precorrin 2 + H+  (cytosol)
   Genes: 469604.7.724_3.peg

3. Threonine-phosphate decarboxylase
   H+ + L-Threonine O-3-phosphate => D-1-Aminopropan-2-ol O-phosphate + CO2  (cytosol)
   Genes: 469604.7.443.peg or 469604.7.444.peg

4. Precorrin-5 C1-methyltransferase, step 2
   S-Adenosyl-L-methionine + Cobalt-precorrin-5b => S-Adenosyl-L-homocysteine + Cobalt-precorrin 6  (cytosol)
   Genes: 469604.7.435_13.peg